One subsystem of AGORA2 Helicobacter pylori OK310, a genome-scale metabolic model of Helicobacter pylori OK310, version 2.01: 4 reactions and 4 genes.
Reactions are grouped by the subsystem they have in other AGORA2 strains.

reaction | equation | compartment | EC | gene rule | PMID
Retinol Dehydrogenase (All-Trans) | NAD+ + All-trans-Retinol ⇌ H+ + NADH + All-trans-Retinal | cytoplasm | 1.1.1.1, 1.1.1.105 | HPOK310_RS05195 | -
Retinol Isomerase (11-Cis) | All-trans-Retinol ⇌ 11-cis-retinol | cytoplasm | 5.2.1.7 | WP_015428621.1 | -
Long-Chain-Alcohol O-Fatty-Acyltransferase | Palmitoyl-CoA (n-C16:0CoA) + 11-cis-retinol ⇌ 11-Cis-Retinyl-Palmitate + CoA | cytoplasm | 2.3.1.75, 2.3.1.76, 2.3.1.135 | HPOK310_RS04405 or WP_015429143.1 | -
Acyl-CoA:retinol O-acyltransferase | Acyl coenzyme A + All-trans-Retinol ⇌ Retinyl Ester + CoA + H+ | cytoplasm | - | WP_015429143.1 or HPOK310_RS04405 | -

Genes: HPOK310_RS04405, WP_015429143.1, HPOK310_RS05195, WP_015428621.1

Subsystem: Vitamin A metabolism